# Propanoate metabolism - Thermococcus sp. 5-4
KEGG pathway thh00640
Organism: Thermococcus sp. 5-4 (Prokaryotes > Archaea > Methanobacteriota > Thermococcus)
The steps and any description are KEGG's general ones. This genome's genes are matched to them by orthology.
Class: Metabolism > Carbohydrate metabolism

## Propanoyl-CoA metabolism, propanoyl-CoA => succinyl-CoA (module M00741, partly present)
1) Propanoyl-CoA => (S)-Methylmalonyl-CoA. Reaction R01859. No gene is listed for this step.
2) (S)-Methylmalonyl-CoA <=> (R)-Methylmalonyl-CoA. (R)-Methylmalonyl-CoA <=> (S)-Methylmalonyl-CoA (R02765, EC 5.1.99.1). Catalysed by methylmalonyl-CoA/ethylmalonyl-CoA epimerase: mce (CDI07_06050).
3) (R)-Methylmalonyl-CoA <=> Succinyl-CoA (R00833, EC 5.4.99.2). Catalysed by methylmalonyl-CoA mutase, N-terminal domain: CDI07_06255; methylmalonyl-CoA mutase, C-terminal domain: CDI07_06060.

## Further reactions
Propanoate <=> Propanoyl-CoA. ATP + Propanoate + CoA <=> ADP + Orthophosphate + Propanoyl-CoA (R00920, EC 6.2.1.13). Catalysed by acetate---CoA ligase (ADP-forming) subunit alpha: CDI07_05750, CDI07_06185, CDI07_07130, CDI07_09120; acetate---CoA ligase (ADP-forming) subunit beta: CDI07_02280, CDI07_05755.
Propanoyl-CoA => 2-Oxobutanoate. 2 Oxidized ferredoxin + 2-Oxobutanoate + CoA <=> 2 Reduced ferredoxin + Propanoyl-CoA + CO2 + 2 H+ (R01199, EC 1.2.7.1). Catalysed by pyruvate ferredoxin oxidoreductase alpha subunit: porA (CDI07_07375); pyruvate ferredoxin oxidoreductase beta subunit: CDI07_07370; pyruvate ferredoxin oxidoreductase delta subunit: porD (CDI07_07380); 2-oxoisovalerate/pyruvate ferredoxin oxidoreductase gamma subunit: CDI07_07400.
beta-Alanine <=> 3-Oxopropanoate. beta-Alanine + 2-Oxoglutarate <=> 3-Oxopropanoate + L-Glutamate (R00908, EC 2.6.1.19). Catalysed by 4-aminobutyrate aminotransferase: CDI07_03060, CDI07_08835, CDI07_09530.
